molybdenum cofactor biosynthesis in an organism that the file does not name
Subsystem of combine_halo_meta100_iJO1366_gap_fill_with_core_biomass_without_missing_genes (Halo-GEM), a genome-scale metabolic model of an organism that the file does not name. It holds 5 reactions and 8 genes.

reaction | equation | compartment | EC | gene rule | PMID
RXN-8348: molybdopterin molybdotransferase | molybdate + molybdopterin adenine dinucleotide + H+ -> AMP + MoO2-molybdopterin cofactor + H2O | cytosol | 2.10.1.1 | g1428 or g0142 or g1415 | -
RXN-8340: GTP 3',8'-cyclase | A(H2) + GTP + S-Adenosyl-L-methionine -> an oxidized electron carrier + 5'-deoxyadenosine + (8S)-3',8-cyclo-7,8-dihydroguanosine 5'-triphosphate + L-methionine + H+ | cytosol | 4.1.99.22 | g1429 or g0141 | -
RXN-17809: cyclic pyranopterin monophosphate synthase | (8S)-3',8-cyclo-7,8-dihydroguanosine 5'-triphosphate -> diphosphate + cyclic pyranopterin phosphate | cytosol | 4.6.1.17 | g3674 | -
RXN-8342: molybdopterin synthase | cyclic pyranopterin phosphate + 2 Thiocarboxylated-MPT-synthases + H2O -> molybdopterin + 2 C-terminal Gly-Gly residue + 4 H+ | cytosol | 2.8.1.12 | g3675 | -
RXN-11361: molybdopterin-synthase adenylyltransferase | ATP + C-terminal Gly-Gly residue + H+ -> Carboxyadenylated-MPT-synthases + diphosphate | cytosol | 2.7.7.80 | g3167 | -

Genes: g3167, g1428, g0142, g1415, g3675, g1429, g0141, g3674